Cardiolipin Biosynthesis CL(18:1(11Z)/18:1(9Z)/18:2(9Z,12Z)/20:4(5Z,8Z,11Z,14Z)) (SMP0028628, PW029505)

Organism: Homo sapiens
Category: Metabolite Pathway / Metabolic

Reactions and transport:
1. NADH + Dihydroxyacetone phosphate + Hydrogen Ion => NAD + Glycerol 3-phosphate; enzyme: Glycerol-3-phosphate dehydrogenase [NAD(+)], cytoplasmic (GPD1)
2. Glycerol 3-phosphate + cis-Vaccenoyl-CoA => Coenzyme A + LPA(18:1(11Z)/0:0); enzyme: Glycerol-3-phosphate acyltransferase 1, mitochondrial (GPAM)
3. Oleoyl-CoA + LPA(18:1(11Z)/0:0) => Coenzyme A + PA(18:1(11Z)/18:1(9Z)); enzyme: 1-acyl-sn-glycerol-3-phosphate acyltransferase epsilon (AGPAT5)
4. Cytidine triphosphate + PA(18:1(11Z)/18:1(9Z)) => CDP-DG(18:1(11Z)/18:1(9Z)) + Pyrophosphate; enzyme: Phosphatidate cytidylyltransferase 2 (CDS2); EC 2.7.7.41
5. CDP-DG(18:1(11Z)/18:1(9Z)) + Glycerol 3-phosphate => Cytidine monophosphate + PGP(18:1(11Z)/18:1(9Z)); enzyme: CDP-diacylglycerol--glycerol-3-phosphate 3-phosphatidyltransferase, mitochondrial (PGS1); EC 2.7.8.5
6. PGP(18:1(11Z)/18:1(9Z)) + Water => PG(18:1(11Z)/18:1(9Z)) + Phosphate; enzyme: Phosphatidylglycerophosphatase and protein-tyrosine phosphatase 1 (PTPMT1)
7. CDP-DG(18:2(9Z,12Z)/20:4(5Z,8Z,11Z,14Z)) + PG(18:1(11Z)/18:1(9Z)) => Cytidine monophosphate + CL(18:1(11Z)/18:1(9Z)/18:2(9Z,12Z)/20:4(5Z,8Z,11Z,14Z)); enzyme: Cardiolipin synthase (CRLS1)

Linked pathways:
Glycolysis via Dihydroxyacetone phosphate

Proteins:
Phosphatidate cytidylyltransferase 2 (CDS2, O95674); Cardiolipin synthase (CRLS1, Q9UJA2); CDP-diacylglycerol--glycerol-3-phosphate 3-phosphatidyltransferase, mitochondrial (PGS1, Q32NB8); Glycerol-3-phosphate acyltransferase 1, mitochondrial (GPAM, Q9HCL2); Glycerol-3-phosphate dehydrogenase [NAD(+)], cytoplasmic (GPD1, P21695); Phosphatidylglycerophosphatase and protein-tyrosine phosphatase 1 (PTPMT1, Q8WUK0); 1-acyl-sn-glycerol-3-phosphate acyltransferase epsilon (AGPAT5, Q9NUQ2)

Metabolites:
CDP-DG(18:1(11Z)/18:1(9Z)); CDP-DG(18:2(9Z,12Z)/20:4(5Z,8Z,11Z,14Z)); CL(18:1(11Z)/18:1(9Z)/18:2(9Z,12Z)/20:4(5Z,8Z,11Z,14Z)); Coenzyme A; Cytidine monophosphate; Cytidine triphosphate; Dihydroxyacetone phosphate; Glycerol 3-phosphate; Hydrogen Ion; LPA(18:1(11Z)/0:0); NAD; NADH; Oleoyl-CoA; PA(18:1(11Z)/18:1(9Z)); PG(18:1(11Z)/18:1(9Z)); PGP(18:1(11Z)/18:1(9Z)); Phosphate; Pyrophosphate; Water; cis-Vaccenoyl-CoA

Summary:
Cardiolipin (CL) is an important component of the inner mitochondrial membrane where it constitutes about 20% of the total lipid composition. It is essential for the optimal function of numerous enzymes that are involved in mitochondrial energy metabolism. (Wikipedia) Cardiolipin biosynthesis occurs mainly in the mitochondria, but there also exists an alternative synthesis route for CDP-diacylglycerol that takes place in the endoplasmic reticulum. This second route may supplement this pathway. All membrane-localized enzymes are coloured dark green in the image. First, dihydroxyacetone phosphate (or glycerone phosphate) from glycolysis is used by the cytosolic enzyme glycerol-3-phosphate dehydrogenase [NAD(+)] to synthesize sn-glycerol 3-phosphate. Second, the mitochondrial outer membrane enzyme glycerol-3-phosphate acyltransferase esterifies an acyl-group to the sn-1 position of sn-glycerol 3-phosphate to form 1-acyl-sn-glycerol 3-phosphate (lysophosphatidic acid or LPA). Third, the enzyme 1-acyl-sn-glycerol-3-phosphate acyltransferase converts LPA into phosphatidic acid (PA or 1,2-diacyl-sn-glycerol 3-phosphate) by esterifying an acyl-group to the sn-2 position of the glycerol backbone. PA is then transferred to the inner mitochondrial membrane to continue cardiolipin synthesis. Fourth, magnesium-dependent phosphatidate cytidylyltransferase catalyzes the conversion of PA into CDP-diacylglycerol. Fifth, CDP-diacylglycerol--glycerol-3-phosphate 3-phosphatidyltransferase synthesizes phosphatidylglycerophosphate (PGP). Sixth, phosphatidylglycerophosphatase and protein-tyrosine phosphatase dephosphorylates PGP to form phosphatidylglycerol (PG). Last, cardiolipin synthase catalyzes the synthesis of cardiolipin by transferring a phosphatidyl group from a second CDP-diacylglycerol to PG. It requires a divalent metal cation cofactor.

References:
PMID 16678169, PMID 21173190, PMID 22409430, PMID 18238778, PMID 16460752, PMID 24549054, PMID 7772607, PMID 14702039, PMID 17974005